Cardiolipin Biosynthesis CL(10:0/10:0/i-13:0/16:0) (PW177391)

Organism: Homo sapiens
Category: Metabolic

Description
Cardiolipin (CL) is an important component of the inner mitochondrial membrane where it constitutes about 20% of the total lipid composition. It is essential for the optimal function of numerous enzymes that are involved in mitochondrial energy metabolism (Wikipedia). Cardiolipin biosynthesis occurs mainly in the mitochondria, but there also exists an alternative synthesis route for CDP-diacylglycerol that takes place in the endoplasmic reticulum. This second route may supplement this pathway. All membrane-localized enzymes are coloured dark green in the image. First, dihydroxyacetone phosphate (or glycerone phosphate) from glycolysis is used by the cytosolic enzyme glycerol-3-phosphate dehydrogenase [NAD(+)] to synthesize sn-glycerol 3-phosphate. Second, the mitochondrial outer membrane enzyme glycerol-3-phosphate acyltransferase esterifies an acyl-group to the sn-1 position of sn-glycerol 3-phosphate to form 1-acyl-sn-glycerol 3-phosphate (lysophosphatidic acid or LPA). Third, the enzyme 1-acyl-sn-glycerol-3-phosphate acyltransferase converts LPA into phosphatidic acid (PA or 1,2-diacyl-sn-glycerol 3-phosphate) by esterifying an acyl-group to the sn-2 position of the glycerol backbone. PA is then transferred to the inner mitochondrial membrane to continue cardiolipin synthesis. Fourth, magnesium-dependent phosphatidate cytidylyltransferase catalyzes the conversion of PA into CDP-diacylglycerol. Fifth, CDP-diacylglycerol--glycerol-3-phosphate 3-phosphatidyltransferase synthesizes phosphatidylglycerophosphate (PGP). Sixth, phosphatidylglycerophosphatase and protein-tyrosine phosphatase dephosphorylates PGP to form phosphatidylglycerol (PG). Last, cardiolipin synthase catalyzes the synthesis of cardiolipin by transferring a phosphatidyl group from a second CDP-diacylglycerol to PG. It requires a divalent metal cation cofactor.

Reactions among these elements
1. Dihydroxyacetone phosphate + NADH => Glycerol 3-phosphate + NAD; catalysed by Glycerol-3-phosphate dehydrogenase [NAD(+)], cytoplasmic (GPD1)
2. Decanoyl-CoA + Glycerol 3-phosphate => Coenzyme A + LysoPA(10:0/0:0); catalysed by Glycerol-3-phosphate acyltransferase (GPAM), glycerol-3-phosphate acyltransferase
3. LysoPA(10:0/0:0) + Decanoyl-CoA => Coenzyme A + PA(10:0/10:0); catalysed by 1-Acyl-sn-glycerol-3-phosphate acyltransferase epsilon

Proteins
Glycerol-3-phosphate dehydrogenase [NAD(+)], cytoplasmic (GPD1, P21695); 1-Acyl-sn-glycerol-3-phosphate acyltransferase epsilon (AGPAT5, Q9NUQ2); Phosphatidate cytidylyltransferase 2 (CDS2, O95674); CDP-diacylglycerol--glycerol-3-phosphate 3-phosphatidyltransferase, mitochondrial (PGS1, Q32NB8); Phosphatidylglycerophosphatase and protein-tyrosine phosphatase 1 (PTPMT1, Q8WUK0); Cardiolipin synthase (CRLS1, Q9UJA2); Glycerol-3-phosphate acyltransferase

Genes in the diagram
GPAM

Metabolites
CDP-DG(10:0/10:0); Coenzyme A; Cytidine monophosphate; Cytidine triphosphate; Decanoyl-CoA; Dihydroxyacetone phosphate; Glycerol 3-phosphate; Hydrogen Ion; LysoPA(10:0/0:0); NAD; NADH; PA(10:0/10:0); PG(16:0/16:0); PGP(10:0/10:0); Phosphate; Pyrophosphate; Water

References
PMID 16678169, PMID 21173190, PMID 22409430, PMID 18238778, PMID 16460752